AGORA2 Acinetobacter baumannii MDR TJ: Biotin metabolism
Organism: Acinetobacter baumannii MDR TJ
15 reactions and 8 genes.

1. 8-amino-7-oxononanoate synthase (AOXSr), EC 2.3.1.47
   L-alanine + H+ + Pimeloyl-CoA <-> 8-Amino-7-oxononanoate + CO2 + CoA  (cytosol)

2. adenosylmethionine-8-amino-7-oxononanoate transaminase (AMAOTr), EC 2.6.1.62
   8-Amino-7-oxononanoate + S-Adenosyl-L-methionine <-> S-Adenosyl-4-methylthio-2-oxobutanoate + 7,8-Diaminononanoate  (cytosol)
   Genes: 889738.3.3198.peg

3. dethiobiotin synthase (DBTS), EC 6.3.3.3
   ATP + CO2 + 7,8-Diaminononanoate -> ADP + Dethiobiotin + 3 H+ + phosphate  (cytosol)
   Genes: 889738.3.3195.peg

4. Biotin synthase (BTS4), EC 2.8.1.6
   S-Adenosyl-L-methionine + Dethiobiotin + Sulfur -> Biotin + 5-Deoxyadenosine + H+ + L-methionine  (cytosol)
   Genes: 889738.3.2366.peg

5. biotin-carboxyl-carrier-protein:carbon-dioxide ligase (ADP-forming) (BTNCLi)
   Holocarboxylase (biotin covalent bound to Lys residue of apoC) + ATP + Bicarbonate -> ADP + Carboxybiotin-carboxyl-carrier protein + H+ + phosphate  (cytosol)
   Genes: (ABTJ_RS12010 or ABTJ_RS07745) and (ABTJ_RS07740 or ABTJ_RS12010) and unknown genes

6. Malonyl-CoA methyltransferase BioC (MALCOAMT), EC 2.1.1.197
   S-Adenosyl-L-methionine + Malonyl-CoA -> S-Adenosyl-L-homocysteine + Malonyl-CoA methyl ester  (cytosol)

7. Malonyl-CoA condensation catalyzed by FabH (MALCOACD)
   H+ + Malonyl-[acyl-carrier protein] + Malonyl-CoA methyl ester -> 3-ketoglutaryl-ACP methyl ester + CO2 + CoA  (cytosol)

8. 3-ketoacyl-ACP-reductase (FabG) (3OAACPR1)
   3-ketoglutaryl-ACP methyl ester + H+ + NADPH -> 3-hydroxyglutaryl-ACP methyl ester + NADP+  (cytosol)

9. 3-hydroxyacyl-ACP-dehydratase (FabZ) (3HACPR1)
   3-hydroxyglutaryl-ACP methyl ester -> Enoylglutaryl-ACP methyl ester + H2O  (cytosol)

10. Enoyl-ACP-reductase (FabI) (EACPR1)
   Enoylglutaryl-ACP methyl ester + H+ + NADPH -> Glutaryl-ACP methyl ester + NADP+  (cytosol)

11. Glutaryl-ACP condensation catalyzed by FabB or FabF (GACPCD)
   Glutaryl-ACP methyl ester + H+ + Malonyl-[acyl-carrier protein] -> 3-ketopimeloyl-ACP methyl ester + acyl carrier protein + CO2  (cytosol)

12. 3-ketoacyl-ACP-reductase (FabG) (3OAACPR2)
   3-ketopimeloyl-ACP methyl ester + H+ + NADPH -> 3-hydroxypimeloyl-ACP methyl ester + NADP+  (cytosol)

13. 3-hydroxyacyl-ACP-dehydratase (FabZ) (3HACPR2)
   3-hydroxypimeloyl-ACP methyl ester -> Enoylpimeloyl-ACP methyl ester + H2O  (cytosol)

14. Enoyl-ACP-reductase (FabI) (EACPR2)
   Enoylpimeloyl-ACP methyl ester + H+ + NADPH -> NADP+ + Pimeloyl-ACP methyl ester  (cytosol)

15. Cleavage of ester from pimeloyl-ACP methyl ester (BioH) (PMACPME), EC 3.1.1.85
   H2O + Pimeloyl-ACP methyl ester -> H+ + methanol + Pimeloyl-ACP  (cytosol)
   Genes: 889738.3.3199_5.peg or 889738.3.99_5.peg

Genes: 889738.3.3198.peg, ABTJ_RS12010, ABTJ_RS07745, ABTJ_RS07740, 889738.3.2366.peg, 889738.3.3195.peg, 889738.3.3199_5.peg, 889738.3.99_5.peg